m9-EX_glc_e:7.44Context_Model (extrevaro/e-merlin): Starch and sucrose metabolism
Organism: Pseudomonas putida KT2440
8 reactions and 6 genes.
The model file names no subsystems; reactions are grouped by the subsystem or pathway that their identifiers have in BiGG, VMH, KEGG or MetaCyc, so a group may be only a fragment of its pathway.

reaction | equation | compartment | EC | gene rule | PMID
Glycogen synthase  ADPGlc   4 units | 4 ADPglucose C16H23N5O15P2 → 4 ADP C10H12N5O10P2 + 4 H+ + Glycogen 4 units linear glucan | cytosol | - | PP_4050 | -
1 4 alpha glucan branching enzyme  glyg4n   bglyg4n | Glycogen 4 units linear glucan → Branching glycogen 4 units | cytosol | - | PP_4058 | -
Glycogen phosphorylase  4 units | Branching glycogen 4 units + 4 Phosphate → 4 D-Glucose 1-phosphate | cytosol | - | PP_5041 | -
Glycogen debranching enzyme  bglyg4n   glyg4n | Branching glycogen 4 units → Glycogen 4 units linear glucan | cytosol | - | PP_4055 | -
Glycogen phosphorylase  4 units | Glycogen 4 units linear glucan + 4 Phosphate → 4 D-Glucose 1-phosphate | cytosol | - | PP_5041 | -
Isoamylase | Branching glycogen 4 units + H2O → Maltotetraose | cytosol | - | PP_4055 | -
RXN-12960 | ATP C10H12N5O13P3 + Maltose C12H22O11 → ADP C10H12N5O10P2 + H+ + Alpha-maltose 1-phosphate | cytosol | - | PP_4059 | -
Maltosyltransferase  4 units specific | 2 Alpha-maltose 1-phosphate → Glycogen 4 units linear glucan + 2 Phosphate | cytosol | - | PP_4060 | -

Genes: PP_4058, PP_5041, PP_4050, PP_4055, PP_4059, PP_4060